Glyoxylate and dicarboxylate metabolism in Pseudomonas putida KT2440
Subsystem of Pseudomonas_putida_KT2440_SEED_model (Fxe/biomodels), a genome-scale metabolic model of Pseudomonas putida KT2440. It holds 21 reactions and 54 genes.
The model file names no subsystems; reactions are grouped by the subsystem or pathway that their identifiers have in BiGG, VMH, KEGG or MetaCyc, so a group may be only a fragment of its pathway.

- H2O + DMF ⇌ Formate + (CH3)2NH in the cytosol_0. N,N-Dimethylformamide amidohydrolase (EC 3.5.1.56), encoded by PP_4034.
- NAD + Formate → NADH + CO2 in the cytosol_0. Formate:NAD+ oxidoreductase (EC 1.17.1.9, 1.2.1.2), encoded by PP_0491 or PP_0489 or PP_0490 or (PP_0256 or PP_4596) or PP_0257.
- H2O + N-Formyl-L-methionylaminoacyl-tRNA ⇌ Formate + H+ + L-Methionylaminoacyl-tRNA in the cytosol_0. N-Formyl-L-methionylaminoacyl-tRNA amidohydrolase (EC 3.5.1.27), encoded by PP_0382 or NP_742549.1.
- NAD + Glycerate ⇌ NADH + H+ + Tartronate semialdehyde in the cytosol_0. Glycerate NAD plus oxidoreductase (EC 1.1.1.60), encoded by (PP_4299 or NP_746415.1) or (PP_4299 or NP_746415.1).
- Hydroxypyruvate ⇌ Tartronate semialdehyde in the cytosol_0. hydroxypyruvate aldose ketose isomerase (EC 5.3.1.22), encoded by PP_4298 or NP_746414.1.
- NADP + Glycerate ⇌ NADPH + H+ + Tartronate semialdehyde in the cytosol_0. Glycerate NADP plus oxidoreductase (EC 1.1.1.60), encoded by (PP_4299 or NP_746415.1) or (PP_4299 or NP_746415.1).
- Isocitrate ⇌ Succinate + Glyoxalate in the cytosol_0. isocitrate glyoxylate lyase succinate forming (EC 4.1.3.1), encoded by PP_4116 or NP_746235.1.
- NADP + Glycolate ⇌ NADPH + Glyoxalate + H+ in the cytosol_0. Glycolate:NADP+ oxidoreductase (EC 1.1.1.26, 1.1.1.79), encoded by PP_1261 and (PP_1707 or PP_1261 or NP_746416.1).
- NAD + Glycolate ⇌ NADH + Glyoxalate + H+ in the cytosol_0. Glycolate:NAD+ oxidoreductase (EC 1.1.1.26, 1.1.1.29, 1.1.99.14), encoded by (PP_1261 and (NP_746416.1 or PP_1261 or PP_1707)) or PP_1261 or (PP_0762 or NP_742923.1).
- 2 Glyoxalate + H+ → CO2 + Tartronate semialdehyde in the cytosol_0. glyoxylate carboxy lyase dimerizing tartronate semialdehyde forming (EC 4.1.1.47), encoded by NP_746413.1 or PP_4297.
- 3-Oxalomalate ⇌ Oxaloacetate + Glyoxalate in the cytosol_0. 3 oxalomalate glyoxylate lyase oxaloacetate forming (EC 4.1.3.13), encoded by NP_746573.1.
- 4-Hydroxy-2-oxoglutarate ⇌ Pyruvate + Glyoxalate in the cytosol_0. 4 hydroxy 2 oxoglutarate glyoxylate lyase pyruvate forming (EC 4.1.3.16, 4.1.3.42), encoded by (PP_1024 and PP_1024) or PP_1024.
- L-erythro-3-Methylmalyl-CoA ⇌ H2O + Mesaconyl-CoA in the cytosol_0. rxn03440 (EC 4.2.1.148), encoded by PP_2047 or PP_3726 or PP_3732 or PP_2136 or NP_744366.1 or PP_1412.
- 2 H2O2 → 2 H2O + O2 in the cytosol_0. hydrogen-peroxide:hydrogen-peroxide oxidoreductase (EC 1.11.1.21, 1.11.1.6), encoded by (PP_2887 or PP_0115 or NP_742647.1 or PP_3668 or PP_0481) or (PP_2887 or PP_0481 or PP_3668 or PP_0115 or NP_742647.1).
- ATP + CoA + Oxalate ⇌ PPi + AMP + Oxalyl-CoA in the cytosol_0. Oxalate:CoA ligase (AMP-forming) (EC 6.2.1.8), encoded by PP_1675.
- H2O + 10-Formyltetrahydrofolate → Formate + H+ + Tetrahydrofolate in the cytosol_0. 10-Formyltetrahydrofolate amidohydrolase (EC 3.5.1.10), encoded by PP_0327 or NP_744095.1 or NP_742494.1 or PP_1943 or PP_1367.
- NAD + Glycine + Tetrahydrofolate ⇌ NADH + CO2 + NH3 + 5-10-Methylenetetrahydrofolate in the cytosol_0. glycine synthase (EC 1.4.4.2, 1.8.1.4, 2.1.2.10), encoded by PP_1664 or NP_743615.1 or NP_743821.1.
- 2 L-Glutamate + 2 Oxidizedferredoxin ⇌ 2-Oxoglutarate + L-Glutamine + 2 H+ + 2 Reducedferredoxin in the cytosol_0. L-Glutamate:ferredoxin oxidoreductase (transaminating) (EC 1.4.7.1), encoded by PP_1060 or PP_0269.
- H2O + 2-Phosphoglycolate → Phosphate + Glycolate in the cytosol_0. 2-Phosphoglycolate phosphohydrolase (EC 3.1.3.18), encoded by NP_742582.1 or NP_743920.1 or PP_0416 or PP_0094.
- O2 + Glycolate → H2O2 + Glyoxalate in the cytosol_0. Glycolate oxygen 2 oxidoreductase (EC 1.1.3.15), encoded by unknown gene and PP_3745.
- H+ + Hydroxypyruvate ⇌ CO2 + Glycolaldehyde in the cytosol_0. hydroxypyruvate carboxy lyase glycolaldehyde forming (EC 4.1.1.40), encoded by PP_1381 or PP_3648 or NP_743540.1.

Genes: PP_4034, PP_4299, NP_746415.1, PP_4116, NP_746235.1, PP_2047, PP_3726, PP_3732, PP_2136, NP_744366.1, PP_1412, PP_1261, PP_1707, NP_746416.1, PP_4298, NP_746414.1, PP_0762, NP_742923.1, PP_2887, PP_0115, NP_742647.1, PP_3668, PP_0481, PP_1675, PP_1664, NP_743615.1, NP_743821.1, NP_746413.1, PP_4297, NP_746573.1, PP_3745, PP_1024, PP_0327, NP_744095.1, NP_742494.1, PP_1943, PP_1367, PP_1060, PP_0269, PP_0491, PP_0489, PP_0490, PP_0256, PP_4596, PP_0257, NP_742582.1, NP_743920.1, PP_0416, PP_0094, PP_0382, NP_742549.1, PP_1381, PP_3648, NP_743540.1